4-aminobutanoate degradation III in an organism or community that the file does not name
Subsystem of Rectum.out.p_ctg.gfa.seq.fa.len.circular.fa.047 (ParkinsonLab/ChickenGIT_modeling), a genome-scale metabolic model of an organism or community that the file does not name. It holds 4 reactions and 1 gene.

1. Succinate-semialdehyde:NAD+ oxidoreductase, EC 1.2.1.24
   H2O + NAD + 4-Oxobutanoate → 2 H+ + NADH + Succinate  (cytosol)
   Genes: Rectum_out_p_ctg_gfa_seq_fa_len_circular_1582658_1584088

2. Succinate-semialdehyde:NADP+ oxidoreductase, EC 1.2.1.79
   H2O + NADP + 4-Oxobutanoate → 2 H+ + NADPH + Succinate  (cytosol)
   Genes: Rectum_out_p_ctg_gfa_seq_fa_len_circular_1582658_1584088

3. 4-hydroxybutanoate:NADP+ oxidoreductase, EC 1.2.1.16
   H+ + NADPH + 4-Oxobutanoate → NADP + 4-Hydroxybutanoate  (cytosol)
   Genes: Rectum_out_p_ctg_gfa_seq_fa_len_circular_1582658_1584088

4. 4-Hydroxybutanoate:NAD+ oxidoreductase, EC 1.2.1.16
   H+ + NADH + 4-Oxobutanoate ⇌ NAD + 4-Hydroxybutanoate  (cytosol)
   Genes: Rectum_out_p_ctg_gfa_seq_fa_len_circular_1582658_1584088